Shewanella_oneidensis_MR-1_SEED_model (yw595/SEED): Pyruvate metabolism
Organism: Shewanella oneidensis
8 reactions and 8 genes.
The model file names no subsystems; reactions are grouped by the subsystem or pathway that their identifiers have in BiGG, VMH, KEGG or MetaCyc, so a group may be only a fragment of its pathway.

reaction | equation | compartment | EC | gene rule | PMID
L-Malate glyoxylate-lyase (CoA-acetylating) | H2O + Acetyl-CoA + Glyoxalate => CoA + H+ + L-Malate | cytosol | 4.1.3.2 | peg.1340 | -
(S)-Malate:NADP+ oxidoreductase(oxaloacetate-decarboxylating) | NADP + L-Malate => NADPH + CO2 + Pyruvate | cytosol | 1.1.1.39 | peg.3692orpeg.3465 | -
(R)-Lactate:NAD+ oxidoreductase | NADH + Pyruvate + H+ => NAD + D-Lactate | cytosol | 1.1.1.28 | peg.879 | -
Acetyl-CoA:formate C-acetyltransferase | Acetyl-CoA + Formate <=> CoA + Pyruvate | cytosol | 2.3.1.54 | peg.2606andpeg.2607 | -
ATP:pyruvate,water phosphotransferase | H2O + ATP + Pyruvate => Phosphate + AMP + Phosphoenolpyruvate + H+ | cytosol | 2.7.9.2 | peg.2361 | -
Orthophosphate:oxaloacetate carboxyl-lyase (phosphorylating) | H2O + CO2 + Phosphoenolpyruvate => Phosphate + Oxaloacetate + 2 H+ | cytosol | 4.1.1.31 | peg.247 | -
S-(2-Hydroxyacyl)glutathione hydrolase | H2O + (R)-S-Lactoylglutathione => GSH + H+ + D-Lactate | cytosol | 3.1.2.6 | peg.2285 | -
(R)-S-Lactoylglutathione methylglyoxal-lyase (isomerizing) | GSH + 2-Oxopropanal => (R)-S-Lactoylglutathione | cytosol | 4.4.1.5 | peg.1833 | -